EMBL GEMs Bordetella genomosp 13 AU7206: Central Metabolism
Organism: Bordetella genomosp 13 AU7206
4 reactions and 5 genes.
The model file names no subsystems; reactions are grouped by the subsystem or pathway that their identifiers have in BiGG, VMH, KEGG or MetaCyc, so a group may be only a fragment of its pathway.

reaction | equation | compartment | EC | gene rule | PMID
Glycerol-3-phosphate dehydrogenase (FAD) | Flavin adenine dinucleotide oxidized + Glycerol 3-phosphate -> Dihydroxyacetone phosphate + Flavin adenine dinucleotide reduced | cytosol | 1.1.99.5 | WP_086081099.1 | -
Gamma-hydroxybutyrate dehydrogenase (NADPH) | H+ + Nicotinamide adenine dinucleotide phosphate - reduced + Succinic semialdehyde <-> Gamma-hydroxybutyrate + Nicotinamide adenine dinucleotide phosphate | cytosol | 1.1.1.-, 1.1.1. | WP_086080682.1 | -
Inositol 2-dehydrogenase | Myo-Inositol + Nicotinamide adenine dinucleotide -> H+ + Nicotinamide adenine dinucleotide - reduced + 2-Inosose | cytosol | 1.1.1.18 | WP_086081257.1 | -
3-oxoacid CoA-transferase (Succinyl-CoA: acetoacetate) | Acetoacetate + Succinyl-CoA -> Acetoacetyl-CoA + Succinate | cytosol | 2.8.3.5 | WP_086079604.1 or WP_086079605.1 or (WP_086079604.1 and WP_086079605.1) | -

Genes: WP_086081099.1, WP_086080682.1, WP_086081257.1, WP_086079604.1, WP_086079605.1